A KEGG organism pathway
Organism: Moraxella sp. K02 (Prokaryotes > Bacteria > other Gammaproteobacteria > Moraxella)
Projected from a reference pathway through KEGG orthologs, so not all of it need apply to this organism.
Only part of this genome's gene assignments is listed here.

## Reactions
* Selenate => Adenylyl selenate. ATP + Selenate <=> Diphosphate + Adenylyl selenate (R04929, EC 2.7.7.4). Catalysed by sulfate adenylyltransferase: sat (MOXK02_11310).
* Selenohomocysteine => L-Selenomethionine. Selenohomocysteine + 5-Methyltetrahydropteroyltri-L-glutamate <=> L-Selenomethionine + Tetrahydropteroyltri-L-glutamate (R09365, EC 2.1.1.13, 2.1.1.14). Catalysed by 5-methyltetrahydrofolate--homocysteine methyltransferase: metH (MOXK02_18340); 5-methyltetrahydropteroyltriglutamate--homocysteine methyltransferase: MOXK02_07630.
* L-Selenomethionine => Selenomethionyl-tRNA(Met). ATP + L-Selenomethionine + tRNA(Met) <=> AMP + Diphosphate + Selenomethionyl-tRNA(Met) (R04773, EC 6.1.1.10). Catalysed by methionyl-tRNA synthetase: metG (MOXK02_07190).
* Selenite => Hydrogen selenide. Hydrogen selenide + 3 NADP+ + 3 H2O <=> Selenite + 3 NADPH + 5 H+ (R03596, EC 1.8.1.9). Catalysed by thioredoxin reductase (NADPH): trxB (MOXK02_04370).
* Methylselenic acid => Methaneselenol. 2 NADPH + 2 H+ + Methylselenic acid <=> 2 NADP+ + 2 H2O + Methaneselenol (R09372, EC 1.8.1.9). Catalysed by thioredoxin reductase (NADPH): trxB.

The pathway described above: Selenocompound metabolism - Moraxella sp. K02
KEGG pathway mork00450
Class: Metabolism > Metabolism of other amino acids
